One subsystem of iCN718 strain model 470.3348, a genome-scale metabolic model of Acinetobacter baumannii strain 470.3348: 3 reactions and 1 gene.

1. L-alanine transport via ABC system
   L-Alanine [extracellular space] + ATP C10H12N5O13P3 [cytosol] + H2O [cytosol] => ADP C10H12N5O10P2 [cytosol] + L-Alanine [cytosol] + H+ [cytosol] + Phosphate [cytosol]

2. L alanine reversible transport via proton symport
   L-Alanine [extracellular space] + H+ [extracellular space] => L-Alanine [cytosol] + H+ [cytosol]

3. Alanine-Sodium symporter
   L-Alanine [extracellular space] + Sodium [extracellular space] => L-Alanine [cytosol] + Sodium [cytosol]
   Genes: ABAYE0689

Subsystem: ALA transport